BIFIDOSHUNT2 in an organism or community that the file does not name
Subsystem of ecoli_k12_genome (kshitijtandon/fisabio-gapseq-workshop), a genome-scale metabolic model of an organism or community that the file does not name. It holds 38 reactions and 22 genes.

1. ATP:D-glucose 6-phosphotransferase, EC 2.7.1.1, 2.7.1.2
   D-Glucose + ATP => H+ + ADP + D-glucose-6-phosphate  (cytosol)
   Genes: NP_414928.2 or NP_415637.1

2. D-glucose-6-phosphate aldose-ketose-isomerase, EC 5.3.1.9
   D-glucose-6-phosphate <=> D-fructose-6-phosphate  (cytosol)
   Genes: NP_418449.1

3. D-Fructose 6-phosphate:D-glyceraldehyde-3-phosphate glycolaldehyde transferase, EC 2.2.1.1
   D-fructose-6-phosphate + Glyceraldehyde3-phosphate <=> D-Xylulose5-phosphate + D-Erythrose4-phosphate  (cytosol)
   Genes: NP_416960.1 or YP_026188.1

4. D-Ribulose-5-phosphate 3-epimerase, EC 5.1.3.1
   D-Ribulose5-phosphate <=> D-Xylulose5-phosphate  (cytosol)
   Genes: NP_417845.1

5. D-Xylulose 5-phosphate D-glyceraldehyde-3-phosphate-lyase (adding phosphate; acetyl-phosphate-forming), EC 4.1.2.9
   Phosphate + D-Xylulose5-phosphate => H2O + Acetylphosphate + Glyceraldehyde3-phosphate  (cytosol)

6. D-Glyceraldehyde-3-phosphate:NAD+ oxidoreductase(phosphorylating), EC 1.2.1.12
   Phosphate + NAD + Glyceraldehyde3-phosphate <=> H+ + NADH + 1,3-Bisphospho-D-glycerate  (cytosol)
   Genes: NP_416293.1 or NP_417402.1

7. ATP:3-phospho-D-glycerate 1-phosphotransferase, EC 2.7.2.3
   ATP + 3-Phosphoglycerate <=> ADP + 1,3-Bisphospho-D-glycerate  (cytosol)
   Genes: NP_417401.1

8. Sedoheptulose-7-phosphate:D-glyceraldehyde-3-phosphate glycolaldehyde transferase, EC 2.2.1.1
   Glyceraldehyde3-phosphate + Sedoheptulose7-phosphate <=> ribose-5-phosphate + D-Xylulose5-phosphate  (cytosol)
   Genes: NP_416960.1 or YP_026188.1

9. D-ribose-5-phosphate aldose-ketose-isomerase, EC 5.3.1.6
   ribose-5-phosphate <=> D-Ribulose5-phosphate  (cytosol)
   Genes: NP_417389.1

10. D-ribose-5-phosphate aldose-ketose-isomerase, EC 5.3.1.6
   alpha-D-Ribose 5-phosphate <=> D-Ribulose5-phosphate  (cytosol)
   Genes: NP_417389.1

11. sedoheptulose-7-phosphate:D-glyceraldehyde-3-phosphate glycolaldehydetransferase, EC 2.2.1.1
   ribose-5-phosphate + Aminofructose 6-phosphate <=> Sedoheptulose7-phosphate + Iminoerythrose 4-phosphate  (cytosol)
   Genes: NP_416960.1 or YP_026188.1

12. sedoheptulose-7-phosphate:D-glyceraldehyde-3-phosphate glyceronetransferase, EC 2.2.1.2
   Glyceraldehyde3-phosphate + Sedoheptulose7-phosphate <=> D-fructose-6-phosphate + D-Erythrose4-phosphate  (cytosol)
   Genes: NP_414549.1 or NP_416959.1

13. beta-D-Glucose 6-phosphate ketol-isomerase, EC 5.3.1.9
   beta-D-Glucose 6-phosphate <=> D-fructose-6-phosphate  (cytosol)
   Genes: NP_418449.1

14. beta-D-Fructose 6-phosphate:D-glyceraldehyde-3-phosphate glycolaldehyde transferase, EC 2.2.1.1
   Glyceraldehyde3-phosphate + 6-O-phosphonato-beta-D-fructofuranose <=> D-Xylulose5-phosphate + D-Erythrose4-phosphate  (cytosol)
   Genes: NP_416960.1 or YP_026188.1

15. D-xylulose-5-phosphate:thiamin diphosphate glycolaldehydetransferase, EC 2.2.1.1
   TPP + D-Xylulose5-phosphate <=> Glyceraldehyde3-phosphate + 2-(1,2-Dihydroxyethyl)-TPP  (cytosol)
   Genes: NP_416960.1 or YP_026188.1

16. Sedoheptulose-7-phosphate:D-glyceraldehyde-3-phosphate glycolaldehyde transferase, EC 2.2.1.1
   Glyceraldehyde3-phosphate + Sedoheptulose7-phosphate <=> D-Xylulose5-phosphate + alpha-D-Ribose 5-phosphate  (cytosol)
   Genes: NP_416960.1 or YP_026188.1

17. sedoheptulose-7-phosphate:D-glyceraldehyde-3-phosphate glycolaldehydetransferase, EC 2.2.1.1
   Aminofructose 6-phosphate + alpha-D-Ribose 5-phosphate <=> Sedoheptulose7-phosphate + Iminoerythrose 4-phosphate  (cytosol)
   Genes: NP_416960.1 or YP_026188.1

18. D-Sedoheptulose-7-phosphate:thiamin diphosphate glycolaldehydetransferase, EC 2.2.1.1
   TPP + Sedoheptulose7-phosphate <=> ribose-5-phosphate + 2-(1,2-Dihydroxyethyl)-TPP  (cytosol)
   Genes: NP_416960.1 or YP_026188.1

19. D-Sedoheptulose-7-phosphate:thiamin diphosphate glycolaldehydetransferase, EC 2.2.1.1
   TPP + Sedoheptulose7-phosphate <=> 2-(1,2-Dihydroxyethyl)-TPP + alpha-D-Ribose 5-phosphate  (cytosol)
   Genes: NP_416960.1 or YP_026188.1

20. ATP:acetate phosphotransferase, EC 2.7.2.15, 2.7.2.1
   ATP + Acetate <=> ADP + Acetylphosphate  (cytosol)
   Genes: NP_416799.1 or NP_416956.1 or NP_417585.2

21. alpha-D-Glucose 6-phosphate ketol-isomerase, EC 5.3.1.9
   D-glucose-6-phosphate <=> beta-D-Glucose 6-phosphate  (cytosol)
   Genes: NP_418449.1

22. 2-phospho-D-glycerate hydro-lyase (phosphoenolpyruvate-forming), EC 4.2.1.11
   2-Phospho-D-glycerate <=> H2O + Phosphoenolpyruvate  (cytosol)
   Genes: NP_417259.1

23. ATP:pyruvate 2-O-phosphotransferase, EC 2.7.1.40
   H+ + ADP + Phosphoenolpyruvate => Pyruvate + ATP  (cytosol)
   Genes: NP_416191.1 or NP_416368.1

24. (S)-Lactate:NAD+ oxidoreductase, EC 1.1.1.27
   NAD + L-Lactate <=> H+ + Pyruvate + NADH  (cytosol)
   Genes: NP_414840.1 or NP_414841.1

25. GTP:pyruvate 2-O-phosphotransferase, EC 2.7.1.40
   H+ + Phosphoenolpyruvate + GDP => Pyruvate + GTP  (cytosol)
   Genes: NP_416191.1 or NP_416368.1

26. CTP:pyruvate 2-O-phosphotransferase, EC 2.7.1.40
   H+ + Phosphoenolpyruvate + CDP => Pyruvate + CTP  (cytosol)
   Genes: NP_416191.1 or NP_416368.1

27. UTP:pyruvate 2-O-phosphotransferase, EC 2.7.1.40
   H+ + UDP + Phosphoenolpyruvate => Pyruvate + UTP  (cytosol)
   Genes: NP_416191.1 or NP_416368.1

28. ITP:pyruvate 2-O-phosphotransferase, EC 2.7.1.40
   H+ + Phosphoenolpyruvate + IDP => Pyruvate + ITP  (cytosol)
   Genes: NP_416191.1 or NP_416368.1

29. dATP:pyruvate 2-O-phosphotransferase, EC 2.7.1.40
   H+ + Phosphoenolpyruvate + dADP => Pyruvate + dATP  (cytosol)
   Genes: NP_416191.1 or NP_416368.1

30. dGTP:pyruvate 2-O-phosphotransferase, EC 2.7.1.40
   H+ + Phosphoenolpyruvate + dGDP => Pyruvate + dGTP  (cytosol)
   Genes: NP_416191.1 or NP_416368.1

31. NTP:pyruvate O2-phosphotransferase, EC 2.7.1.40
   H+ + Phosphoenolpyruvate + NDP => Pyruvate + NTP  (cytosol)
   Genes: NP_416191.1 or NP_416368.1

32. 2,3-bisphospho-D-glycerate 2-phosphohydrolase, EC 5.4.2.11, 3.1.3.13
   H2O + DPG => Phosphate + 2 H+ + 3-Phosphoglycerate  (cytosol)
   Genes: NP_415276.1

33. 2-Phospho-D-glycerate 2,3-phosphomutase, EC 5.4.2.12
   2-Phospho-D-glycerate <=> 3-Phosphoglycerate  (cytosol)
   Genes: NP_415276.1 or NP_418069.1

34. ATP:beta-D-glucose 6-phosphotransferase, EC 2.7.1.1, 2.7.1.2
   beta-D-Glucose + ATP => H+ + ADP + beta-D-Glucose 6-phosphate  (cytosol)
   Genes: NP_414928.2 or NP_415637.1

35. 3-Mercaptolactate:NAD+ oxidoreductase, EC 1.1.1.27
   NAD + 3-Mercaptolactate <=> H+ + NADH + Mercaptopyruvate  (cytosol)
   Genes: NP_414840.1 or NP_414841.1

36. 3-Phospho-D-erythronate hydro-lyase, EC 4.2.1.11
   3-Phospho-D-erythronate <=> H2O + Phosphoenol-4-deoxy-3-tetrulosonate  (cytosol)
   Genes: NP_417259.1

37. ATP:alpha-D-glucose 6-phosphotransferase, EC 2.7.1.1, 2.7.1.2
   ATP + ALPHA-D-GLUCOSE => H+ + ADP + 6-O-phosphonato-alpha-D-glucopyranose  (cytosol)
   Genes: NP_414928.2 or NP_415637.1

38. alpha-D-Glucose 6-phosphate ketol-isomerase, EC 5.3.1.9
   6-O-phosphonato-alpha-D-glucopyranose <=> 6-O-phosphonato-beta-D-fructofuranose  (cytosol)
   Genes: NP_418449.1